Nitrogen cycle - Methylocaldum marinum
KEGG pathway mmai01310
Organism: Methylocaldum marinum (Prokaryotes > Bacteria > other Gammaproteobacteria > Methylocaldum)
Genes are placed on KEGG's reference pathway by orthology. The organism may not use every step.
Class: Pathway map

[Assimilatory nitrate reduction, nitrate => ammonia (module M00531, complete in this genome)]
1) Nitrate => Nitrite. Nitrite + Acceptor + H2O <=> Nitrate + Reduced acceptor (R00798, EC 1.7.99.-). Catalysed by assimilatory nitrate reductase catalytic subunit: sS8_0546.
2) Nitrite => Ammonia. Ammonia + 3 NAD+ + 2 H2O <=> Nitrite + 3 NADH + 3 H+ (R00787, EC 1.7.1.4). Catalysed by nitrite reductase [NAD(P)H] small subunit: sS8_0547; nitrite reductase [NAD(P)H] large subunit: sS8_0548. Alternatively: Ammonia + 3 NADP+ + 2 H2O <=> Nitrite + 3 NADPH + 3 H+ (R00789, EC 1.7.1.4). Catalysed by nitrite reductase [NAD(P)H] small subunit: sS8_0547; nitrite reductase [NAD(P)H] large subunit: sS8_0548.

[Further reactions]
* Nitrogen => Ammonia. 16 ATP + Nitrogen + 8 Reduced ferredoxin + 8 H+ + 16 H2O <=> 16 Orthophosphate + 16 ADP + 8 Oxidized ferredoxin + 2 Ammonia + Hydrogen (R05185, EC 1.18.6.1). Catalysed by nitrogenase molybdenum-iron protein alpha chain: sS8_5466; nitrogenase molybdenum-iron protein beta chain: sS8_3118, sS8_5467.
* Hydroxylamine => Nitrite. Hydroxylamine + H2O + 4 Ferricytochrome c <=> Nitrite + 4 Ferrocytochrome c + 5 H+ (R10164, EC 1.7.2.6). Catalysed by hydroxylamine dehydrogenase: sS8_3996.
* Nitric oxide => Nitrous oxide. 2 Nitric oxide + 2 Ferrocytochrome c + 2 H+ <=> Nitrous oxide + 2 Ferricytochrome c + H2O (R00294, EC 1.7.2.5). Catalysed by nitric oxide reductase subunit C: sS8_3034.

[Modules complete in this genome]
* Assimilatory nitrate reduction, nitrate => ammonia (M00531)
